One subsystem of Rhodosporidium toruloides-GEM_v1.3.0 (SysBioChalmers/MESBcourse), a genome-scale metabolic model of Rhodotorula toruloides NP11: 490 reactions and 190 genes (part 3 of 4).
The model file names no subsystems; reactions are grouped by the subsystem or pathway that their identifiers have in BiGG, VMH, KEGG or MetaCyc, so a group may be only a fragment of its pathway.

262. glycine hydroxymethyltransferase (reversible), EC 2.1.2.1
   0.0224557 prot_M7X852 [cytoplasm] + 5,10-methylenetetrahydrofolate [mitochondrion] + H2O [mitochondrion] + L-glycine [mitochondrion] -> L-serine [mitochondrion] + THF [mitochondrion]
   Genes: RHTO_04131
   Rhea 15481; MetaNetX MNXR100142;MNXR124474
   Note: Included by getModelFromHomology

263. glycine hydroxymethyltransferase, EC 2.1.2.1
   0.0224557 prot_M7X852 [cytoplasm] + L-serine [mitochondrion] + THF [mitochondrion] -> 5,10-methylenetetrahydrofolate [mitochondrion] + H2O [mitochondrion] + L-glycine [mitochondrion]
   Genes: RHTO_04131
   Rhea 15481; MetaNetX MNXR100142;MNXR124474
   Note: Included by getModelFromHomology

264. glycine cleavage system, EC 1.4.4.2, 1.8.1.4, 2.1.2.10
   0.0162134 prot_M7WR40 [cytoplasm] + 0.0361142 prot_M7X0P4 [cytoplasm] + 0.00540941 prot_M7X413 [cytoplasm] + 0.0141185 prot_M7XCY6 [cytoplasm] + L-glycine [mitochondrion] + NAD [mitochondrion] + THF [mitochondrion] -> 5,10-methylenetetrahydrofolate [mitochondrion] + ammonium [mitochondrion] + CO2 [mitochondrion] + NADH [mitochondrion]
   Genes: RHTO_02808 and RHTO_01709 and RHTO_07893 and RHTO_06925
   Rhea 27758; MetaNetX MNXR100330
   Note: Included by getModelFromHomology

265. glycine-cleavage complex (lipoylprotein), EC 1.4.4.2, 1.8.1.4, 2.1.2.10
   0.0162134 prot_M7WR40 [cytoplasm] + 0.0361142 prot_M7X0P4 [cytoplasm] + 0.00540941 prot_M7X413 [cytoplasm] + 0.0141185 prot_M7XCY6 [cytoplasm] + H+ [mitochondrion] + L-glycine [mitochondrion] + lipoylprotein [mitochondrion] -> CO2 [mitochondrion] + S(8)-aminomethyldihydrolipoylprotein [mitochondrion]
   Genes: RHTO_02808 and RHTO_01709 and RHTO_07893 and RHTO_06925
   KEGG R03425; MetaNetX MNXR100067;MNXR136497
   Note: Included by getModelFromHomology

266. glycine-cleavage complex (lipoylprotein), EC 1.4.4.2, 1.8.1.4, 2.1.2.10
   0.0162134 prot_M7WR40 [cytoplasm] + 0.0361142 prot_M7X0P4 [cytoplasm] + 0.00540941 prot_M7X413 [cytoplasm] + 0.0141185 prot_M7XCY6 [cytoplasm] + S(8)-aminomethyldihydrolipoylprotein [mitochondrion] + THF [mitochondrion] -> 5,10-methylenetetrahydrofolate [mitochondrion] + ammonium [mitochondrion] + dihydrolipoylprotein [mitochondrion]
   Genes: RHTO_02808 and RHTO_01709 and RHTO_07893 and RHTO_06925
   KEGG R04125; MetaNetX MNXR100068;MNXR139249;MNXR142211
   Note: Included by getModelFromHomology

267. glycine-cleavage complex (lipoylprotein), EC 1.4.4.2, 1.8.1.4, 2.1.2.10
   0.0162134 prot_M7WR40 [cytoplasm] + 0.0361142 prot_M7X0P4 [cytoplasm] + 0.00540941 prot_M7X413 [cytoplasm] + 0.0141185 prot_M7XCY6 [cytoplasm] + dihydrolipoylprotein [mitochondrion] + NAD [mitochondrion] -> H+ [mitochondrion] + lipoylprotein [mitochondrion] + NADH [mitochondrion]
   Genes: RHTO_02808 and RHTO_01709 and RHTO_07893 and RHTO_06925
   KEGG R03815; MetaNetX MNXR100069
   Note: Included by getModelFromHomology

268. glycine-cleavage complex (lipoamide), EC 1.2.4.2, 1.4.4.2, 1.8.1.4, 2.1.2.10, 2.3.1.61
   0.0157487 prot_M7WKF8 [cytoplasm] + 0.0162134 prot_M7WR40 [cytoplasm] + 0.03541 prot_M7XGI7 [cytoplasm] + dihydrolipoamide [mitochondrion] + NAD [mitochondrion] -> H+ [mitochondrion] + lipoamide [mitochondrion] + NADH [mitochondrion]
   Genes: RHTO_02312 and RHTO_07893 and RHTO_07860
   Rhea 33059; KEGG R01698; MetaNetX MNXR100066
   Note: Included by getModelFromHomology

269. glycine-cleavage complex (lipoamide), EC 1.2.4.2, 1.4.4.2, 1.8.1.4, 2.1.2.10, 2.3.1.61
   0.0162134 prot_M7WR40 [cytoplasm] + 0.0361142 prot_M7X0P4 [cytoplasm] + 0.00540941 prot_M7X413 [cytoplasm] + 0.0141185 prot_M7XCY6 [cytoplasm] + dihydrolipoamide [mitochondrion] + NAD [mitochondrion] -> H+ [mitochondrion] + lipoamide [mitochondrion] + NADH [mitochondrion]
   Genes: RHTO_02808 and RHTO_01709 and RHTO_07893 and RHTO_06925
   Rhea 33059; KEGG R01698; MetaNetX MNXR100066
   Note: Included by getModelFromHomology

270. glycine-cleavage complex (lipoamide), EC 1.2.4.2, 1.4.4.2, 1.8.1.4, 2.1.2.10, 2.3.1.61
   23.2419 prot_M7XGI7 [cytoplasm] + dihydrolipoamide [mitochondrion] + NAD [mitochondrion] -> H+ [mitochondrion] + lipoamide [mitochondrion] + NADH [mitochondrion]
   Genes: RHTO_07860
   Rhea 33059; KEGG R01698; MetaNetX MNXR100066
   Note: Included by getModelFromHomology

271. succinate-CoA ligase (ADP-forming), EC 6.2.1.5
   0.0624737 prot_M7WM30 [cytoplasm] + 0.0486235 prot_M7WVW2 [cytoplasm] + ADP [mitochondrion] + phosphate [mitochondrion] + succinyl-CoA [mitochondrion] -> ATP [mitochondrion] + CoA [mitochondrion] + succinate [mitochondrion]
   Genes: RHTO_05264 and RHTO_01205
   Rhea 17661; KEGG R00405; MetaNetX MNXR104635
   Note: Included by getModelFromHomology

272. succinate dehydrogenase (ubiquinone-6), EC 1.3.5.1
   0.0747372 prot_M7X560 [cytoplasm] + 0.0198771 prot_M7X6W8 [cytoplasm] + 0.018735 prot_M7XF32 [cytoplasm] + 0.0318269 prot_M7XJJ4 [cytoplasm] + succinate [mitochondrion] + ubiquinone-6 [mitochondrion] -> fumarate [mitochondrion] + ubiquinol-6 [mitochondrion]
   Genes: RHTO_00723 and RHTO_05714 and RHTO_00534 and RHTO_06068
   MetaNetX MNXR104627
   Note: Included by getModelFromHomology

273. fumarase, EC 4.2.1.2
   0.0128534 prot_M7XEU6 [cytoplasm] + fumarate [mitochondrion] + H2O [mitochondrion] -> (S)-malate [mitochondrion]
   Genes: RHTO_05746
   Rhea 12460; KEGG R01082; MetaNetX MNXR99705
   Note: Included by getModelFromHomology

274. fumarase (reversible), EC 4.2.1.2
   0.0321335 prot_M7XEU6 [cytoplasm] + (S)-malate [mitochondrion] -> fumarate [mitochondrion] + H2O [mitochondrion]
   Genes: RHTO_05746
   Rhea 12460; KEGG R01082; MetaNetX MNXR99705
   Note: Included by getModelFromHomology

275. succinate dehydrogenase (ubiquinone-6) (reversible), EC 1.3.5.1
   0.244116 prot_M7X560 [cytoplasm] + 0.0649253 prot_M7X6W8 [cytoplasm] + 0.0611949 prot_M7XF32 [cytoplasm] + 0.103957 prot_M7XJJ4 [cytoplasm] + fumarate [mitochondrion] + ubiquinol-6 [mitochondrion] -> succinate [mitochondrion] + ubiquinone-6 [mitochondrion]
   Genes: RHTO_00723 and RHTO_05714 and RHTO_00534 and RHTO_06068
   MetaNetX MNXR104627
   Note: Included by getModelFromHomology

276. malate dehydrogenase, EC 1.1.1.37
   0.0086671 prot_M7XHF8 [cytoplasm] + (S)-malate [mitochondrion] + NAD [mitochondrion] -> H+ [mitochondrion] + NADH [mitochondrion] + oxaloacetate [mitochondrion]
   Genes: RHTO_04363
   Rhea 21432; KEGG R00342; MetaNetX MNXR101439
   Note: Included by getModelFromHomology

277. 2-methylcitrate synthase, EC 2.3.3.1
   0.0365968 prot_M7WJZ1 [cytoplasm] + H2O [mitochondrion] + oxaloacetate [mitochondrion] + propionyl-CoA [mitochondrion] -> 2-methylcitrate [mitochondrion] + CoA [mitochondrion] + H+ [mitochondrion]
   Genes: RHTO_06409
   KEGG R00931; MetaNetX MNXR138584
   Note: Included by getModelFromHomology

278. citrate synthase, EC 2.3.3.1
   0.0835346 prot_M7XE29 [cytoplasm] + acetyl-CoA [mitochondrion] + H2O [mitochondrion] + oxaloacetate [mitochondrion] -> citrate [mitochondrion] + CoA [mitochondrion] + H+ [mitochondrion]
   Genes: RHTO_06406
   Rhea 16845; KEGG R00351; MetaNetX MNXR96920
   Note: Manual curation

279. citrate to cis-aconitate(3-), EC 4.2.1.3
   1.06524 prot_M7X6X3 [cytoplasm] + citrate [mitochondrion] -> cis-aconitate [mitochondrion] + H2O [mitochondrion]
   Genes: RHTO_00539
   Rhea 10228; KEGG R01325; MetaNetX MNXR95386
   Note: Included by getModelFromHomology

280. cis-aconitate(3-) to isocitrate, EC 4.2.1.3
   0.0862103 prot_M7X6X3 [cytoplasm] + cis-aconitate [mitochondrion] + H2O [mitochondrion] -> isocitrate [mitochondrion]
   Genes: RHTO_00539
   Rhea 22144; KEGG R01900; MetaNetX MNXR95387;MNXR115664
   Note: Included by getModelFromHomology

281. cis-aconitate(3-) to isocitrate (reversible), EC 4.2.1.3
   2.82467 prot_M7X6X3 [cytoplasm] + isocitrate [mitochondrion] -> cis-aconitate [mitochondrion] + H2O [mitochondrion]
   Genes: RHTO_00539
   Rhea 22144; KEGG R01900; MetaNetX MNXR95387;MNXR115664
   Note: Included by getModelFromHomology

282. cis-aconitate(3-) to isocitrate, EC 4.2.1.3
   0.174796 prot_M7WQ73 [cytoplasm] + cis-aconitate [mitochondrion] + H2O [mitochondrion] -> isocitrate [mitochondrion]
   Genes: RHTO_08030
   Rhea 22144; KEGG R01900; MetaNetX MNXR95387;MNXR115664
   Note: Included by getModelFromHomology

283. cis-aconitate(3-) to isocitrate (reversible), EC 4.2.1.3
   3.8044 prot_M7WQ73 [cytoplasm] + isocitrate [mitochondrion] -> cis-aconitate [mitochondrion] + H2O [mitochondrion]
   Genes: RHTO_08030
   Rhea 22144; KEGG R01900; MetaNetX MNXR95387;MNXR115664
   Note: Included by getModelFromHomology

284. citrate to cis-aconitate(3-) (reversible), EC 4.2.1.3
   0.0862103 prot_M7X6X3 [cytoplasm] + cis-aconitate [mitochondrion] + H2O [mitochondrion] -> citrate [mitochondrion]
   Genes: RHTO_00539
   Rhea 10228; KEGG R01325; MetaNetX MNXR95386
   Note: Included by getModelFromHomology

285. citrate to cis-aconitate(3-), EC 4.2.1.3
   2.03659 prot_M7WQ73 [cytoplasm] + citrate [mitochondrion] -> cis-aconitate [mitochondrion] + H2O [mitochondrion]
   Genes: RHTO_08030
   Rhea 10228; KEGG R01325; MetaNetX MNXR95386
   Note: Included by getModelFromHomology

286. citrate to cis-aconitate(3-) (reversible), EC 4.2.1.3
   0.174796 prot_M7WQ73 [cytoplasm] + cis-aconitate [mitochondrion] + H2O [mitochondrion] -> citrate [mitochondrion]
   Genes: RHTO_08030
   Rhea 10228; KEGG R01325; MetaNetX MNXR95386
   Note: Included by getModelFromHomology

287. isocitrate dehydrogenase (NAD+), EC 1.1.1.41
   0.376139 prot_M7XE28 [cytoplasm] + isocitrate [mitochondrion] + NAD [mitochondrion] -> 2-oxoglutarate [mitochondrion] + CO2 [mitochondrion] + NADH [mitochondrion]
   Genes: RHTO_01289
   Rhea 23632; KEGG R00709; MetaNetX MNXR100782;MNXR115984
   Note: Manual curation

288. valine transaminase, mitochondiral, EC 2.6.1.42
   0.0106978 prot_M7WQ90 [cytoplasm] + 2-oxoglutarate [mitochondrion] + L-valine [mitochondrion] -> 3-methyl-2-oxobutanoate [mitochondrion] + L-glutamate [mitochondrion]
   Genes: RHTO_08045
   Rhea 24813; KEGG R01214; MetaNetX MNXR96230
   Note: Included by getModelFromHomology

289. valine transaminase, mitochondiral (reversible), EC 2.6.1.42
   0.0123 prot_M7WQ90 [cytoplasm] + 3-methyl-2-oxobutanoate [mitochondrion] + L-glutamate [mitochondrion] -> 2-oxoglutarate [mitochondrion] + L-valine [mitochondrion]
   Genes: RHTO_08045
   Rhea 24813; KEGG R01214; MetaNetX MNXR96230
   Note: Included by getModelFromHomology

290. homocitrate synthase, EC 2.3.3.14
   2.82659 prot_M7X1E3 [cytoplasm] + 2-oxoglutarate [mitochondrion] + acetyl-CoA [mitochondrion] + H2O [mitochondrion] -> CoA [mitochondrion] + H+ [mitochondrion] + homocitrate [mitochondrion]
   Genes: RHTO_06979
   Rhea 12929; KEGG R00271; MetaNetX MNXR106445;MNXR141692
   Note: Included by getModelFromHomology

291. 2-methylcitrate dehydratase, EC 4.2.1.36
   8.59633 prot_M7WMT2 [cytoplasm] + homocitrate [mitochondrion] -> but-1-ene-1,2,4-tricarboxylic acid [mitochondrion] + H2O [mitochondrion]
   Genes: RHTO_05318
   Rhea 26101;26105; KEGG R03444; MetaNetX MNXR108174;MNXR141287
   Note: Included by getModelFromHomology

292. 2-methylcitrate dehydratase (reversible), EC 4.2.1.36
   8.59633 prot_M7WMT2 [cytoplasm] + but-1-ene-1,2,4-tricarboxylic acid [mitochondrion] + H2O [mitochondrion] -> homocitrate [mitochondrion]
   Genes: RHTO_05318
   Rhea 26101;26105; KEGG R03444; MetaNetX MNXR108174;MNXR141287
   Note: Included by getModelFromHomology

293. homoacontinate hydratase, EC 4.2.1.36
   0.221793 prot_M7X6X3 [cytoplasm] + but-1-ene-1,2,4-tricarboxylic acid [mitochondrion] + H2O [mitochondrion] -> homoisocitrate [mitochondrion]
   Genes: RHTO_00539
   Rhea 15485; KEGG R04371; MetaNetX MNXR100552;MNXR138505
   Note: Included by getModelFromHomology

294. homoacontinate hydratase (reversible), EC 4.2.1.36
   4.73768 prot_M7X6X3 [cytoplasm] + homoisocitrate [mitochondrion] -> but-1-ene-1,2,4-tricarboxylic acid [mitochondrion] + H2O [mitochondrion]
   Genes: RHTO_00539
   Rhea 15485; KEGG R04371; MetaNetX MNXR100552;MNXR138505
   Note: Included by getModelFromHomology

295. homoacontinate hydratase, EC 4.2.1.36
   8.59633 prot_M7WMT2 [cytoplasm] + but-1-ene-1,2,4-tricarboxylic acid [mitochondrion] + H2O [mitochondrion] -> homoisocitrate [mitochondrion]
   Genes: RHTO_05318
   Rhea 15485; KEGG R04371; MetaNetX MNXR100552;MNXR138505
   Note: Included by getModelFromHomology

296. homoacontinate hydratase (reversible), EC 4.2.1.36
   8.59633 prot_M7WMT2 [cytoplasm] + homoisocitrate [mitochondrion] -> but-1-ene-1,2,4-tricarboxylic acid [mitochondrion] + H2O [mitochondrion]
   Genes: RHTO_05318
   Rhea 15485; KEGG R04371; MetaNetX MNXR100552;MNXR138505
   Note: Included by getModelFromHomology

297. homoacontinate hydratase, EC 4.2.1.36
   0.449697 prot_M7WQ73 [cytoplasm] + but-1-ene-1,2,4-tricarboxylic acid [mitochondrion] + H2O [mitochondrion] -> homoisocitrate [mitochondrion]
   Genes: RHTO_08030
   Rhea 15485; KEGG R04371; MetaNetX MNXR100552;MNXR138505
   Note: Included by getModelFromHomology

298. homoacontinate hydratase (reversible), EC 4.2.1.36
   7.28386 prot_M7WQ73 [cytoplasm] + homoisocitrate [mitochondrion] -> but-1-ene-1,2,4-tricarboxylic acid [mitochondrion] + H2O [mitochondrion]
   Genes: RHTO_08030
   Rhea 15485; KEGG R04371; MetaNetX MNXR100552;MNXR138505
   Note: Included by getModelFromHomology

299. homoisocitrate dehydrogenase, EC 1.1.1.87
   0.233736 prot_M7XTU8 [cytoplasm] + homoisocitrate [mitochondrion] + NAD [mitochondrion] -> 2-oxoadipic acid [mitochondrion] + CO2 [mitochondrion] + H+ [mitochondrion] + NADH [mitochondrion]
   Genes: RHTO_06717
   Rhea 11900; KEGG R01934; MetaNetX MNXR107239;MNXR139078
   Note: Manual curation

300. N-acteylglutamate synthase, EC 2.3.1.1, 2.3.1.35
   65.7348 prot_M7WFJ0 [cytoplasm] + acetyl-CoA [mitochondrion] + L-glutamate [mitochondrion] -> CoA [mitochondrion] + H+ [mitochondrion] + N-acetyl-L-glutamate [mitochondrion]
   Genes: RHTO_05134
   Rhea 24292; KEGG R00259; MetaNetX MNXR95259
   Note: Included by getModelFromHomology

301. acetylglutamate kinase, EC 1.2.1.38, 2.7.2.8
   0.147464 prot_M7WV85 [cytoplasm] + ATP [mitochondrion] + N-acetyl-L-glutamate [mitochondrion] -> ADP [mitochondrion] + N-acetyl-L-gamma-glutamyl phosphate [mitochondrion]
   Genes: RHTO_01392
   Rhea 14629; KEGG R02649; MetaNetX MNXR95256
   Note: Included by getModelFromHomology

302. N-acetyl-g-glutamyl-phosphate reductase, EC 1.2.1.38, 2.7.2.8
   0.147464 prot_M7WV85 [cytoplasm] + H+ [mitochondrion] + N-acetyl-L-gamma-glutamyl phosphate [mitochondrion] + NADPH [mitochondrion] -> 2-acetamido-5-oxopentanoate [mitochondrion] + NADP(+) [mitochondrion] + phosphate [mitochondrion]
   Genes: RHTO_01392
   Rhea 21588; KEGG R03443; MetaNetX MNXR95530
   Note: Included by getModelFromHomology

303. aldehyde dehydrogenase (acetylaldehyde, NADP), EC 1.2.1.5
   0.0910196 prot_M7WSZ7 [cytoplasm] + acetaldehyde [mitochondrion] + H2O [mitochondrion] + NADP(+) [mitochondrion] -> acetate [mitochondrion] + 2 H+ [mitochondrion] + NADPH [mitochondrion]
   Genes: RHTO_02062
   Rhea 25298; KEGG R00711; MetaNetX MNXR95750
   Note: Included by getModelFromHomology

304. acetyl-CoA synthetase, EC 6.2.1.1
   0.00218044 prot_M7XFR0 [cytoplasm] + acetate [mitochondrion] + ATP [mitochondrion] + CoA [mitochondrion] -> acetyl-CoA [mitochondrion] + AMP [mitochondrion] + diphosphate [mitochondrion]
   Genes: RHTO_08027
   Rhea 23176; KEGG R00235; MetaNetX MNXR95413
   Note: Included by getModelFromHomology

305. acetyl-CoA C-acetyltransferase, EC 2.3.1.9
   11.523 prot_M7WL18 [cytoplasm] + 2 acetyl-CoA [mitochondrion] -> acetoacetyl-CoA [mitochondrion] + CoA [mitochondrion]
   Genes: RHTO_02048
   Rhea 21036; KEGG R00238; MetaNetX MNXR95194
   Note: Included by getModelFromHomology

306. hydroxymethylglutaryl CoA synthase, EC 2.3.3.10
   3.22669 prot_M7XBA0 [cytoplasm] + acetoacetyl-CoA [mitochondrion] + acetyl-CoA [mitochondrion] + H2O [mitochondrion] -> 3-hydroxy-3-methylglutaryl-CoA [mitochondrion] + CoA [mitochondrion] + H+ [mitochondrion]
   Genes: RHTO_02305
   Rhea 10188; KEGG R01978; MetaNetX MNXR100660;MNXR107257
   Note: Included by getModelFromHomology

307. aldehyde dehydrogenase (acetylaldehyde, NADP), EC 1.2.1.5
   0.394855 prot_M7WN91 [cytoplasm] + acetaldehyde [mitochondrion] + H2O [mitochondrion] + NADP(+) [mitochondrion] -> acetate [mitochondrion] + 2 H+ [mitochondrion] + NADPH [mitochondrion]
   Genes: RHTO_04310
   Rhea 25298; KEGG R00711; MetaNetX MNXR95750
   Note: Included by getModelFromHomology

308. aldehyde dehydrogenase (acetylaldehyde, NADP), EC 1.2.1.5
   0.445543 prot_M7X6W7 [cytoplasm] + acetaldehyde [mitochondrion] + H2O [mitochondrion] + NADP(+) [mitochondrion] -> acetate [mitochondrion] + 2 H+ [mitochondrion] + NADPH [mitochondrion]
   Genes: RHTO_04425
   Rhea 25298; KEGG R00711; MetaNetX MNXR95750
   Note: Included by getModelFromHomology

309. aldehyde dehydrogenase (acetylaldehyde, NADP), EC 1.2.1.5
   0.420822 prot_M7WKL7 [cytoplasm] + acetaldehyde [mitochondrion] + H2O [mitochondrion] + NADP(+) [mitochondrion] -> acetate [mitochondrion] + 2 H+ [mitochondrion] + NADPH [mitochondrion]
   Genes: RHTO_05838
   Rhea 25298; KEGG R00711; MetaNetX MNXR95750
   Note: Included by getModelFromHomology

310. aldehyde dehydrogenase (indole-3-acetaldehyde, NADP), EC 1.2.1.5
   0.0910196 prot_M7WSZ7 [cytoplasm] + H2O [mitochondrion] + indol-3-ylacetaldehyde [mitochondrion] + NADP(+) [mitochondrion] -> 2 H+ [mitochondrion] + indole-3-acetate [mitochondrion] + NADPH [mitochondrion]
   Genes: RHTO_02062
   MetaNetX MNXR95746
   Note: Included by getModelFromHomology

311. aldehyde dehydrogenase (indole-3-acetaldehyde, NADP), EC 1.2.1.5
   0.267458 prot_M7WN91 [cytoplasm] + H2O [mitochondrion] + indol-3-ylacetaldehyde [mitochondrion] + NADP(+) [mitochondrion] -> 2 H+ [mitochondrion] + indole-3-acetate [mitochondrion] + NADPH [mitochondrion]
   Genes: RHTO_04310
   MetaNetX MNXR95746
   Note: Included by getModelFromHomology

312. aldehyde dehydrogenase (indole-3-acetaldehyde, NADP), EC 1.2.1.5
   0.301792 prot_M7X6W7 [cytoplasm] + H2O [mitochondrion] + indol-3-ylacetaldehyde [mitochondrion] + NADP(+) [mitochondrion] -> 2 H+ [mitochondrion] + indole-3-acetate [mitochondrion] + NADPH [mitochondrion]
   Genes: RHTO_04425
   MetaNetX MNXR95746
   Note: Included by getModelFromHomology

313. aldehyde dehydrogenase (indole-3-acetaldehyde, NADP), EC 1.2.1.5
   0.285047 prot_M7WKL7 [cytoplasm] + H2O [mitochondrion] + indol-3-ylacetaldehyde [mitochondrion] + NADP(+) [mitochondrion] -> 2 H+ [mitochondrion] + indole-3-acetate [mitochondrion] + NADPH [mitochondrion]
   Genes: RHTO_05838
   MetaNetX MNXR95746
   Note: Included by getModelFromHomology

314. isocitrate dehydrogenase, EC 1.1.1.42
   0.0626558 prot_M7WN97 [cytoplasm] + isocitrate [mitochondrion] + NADP(+) [mitochondrion] -> 2-oxoglutarate [mitochondrion] + CO2 [mitochondrion] + NADPH [mitochondrion]
   Genes: RHTO_04315
   Rhea 19629; KEGG R00267; MetaNetX MNXR100781;MNXR115983
   Note: Included by getModelFromHomology

315. ornithine transacetylase, EC 2.3.1.1, 2.3.1.35
   65.7348 prot_M7WFJ0 [cytoplasm] + L-glutamate [mitochondrion] + N(2)-acetyl-L-ornithine [mitochondrion] -> N-acetyl-L-glutamate [mitochondrion] + ornithine [mitochondrion]
   Genes: RHTO_05134
   Rhea 15349; KEGG R02282; MetaNetX MNXR102221
   Note: Included by getModelFromHomology

316. isocitrate dehydrogenase (NAD+), EC 1.1.1.41
   0.372296 prot_M7WW42 [cytoplasm] + isocitrate [mitochondrion] + NAD [mitochondrion] -> 2-oxoglutarate [mitochondrion] + CO2 [mitochondrion] + NADH [mitochondrion]
   Genes: RHTO_01290
   Rhea 23632; KEGG R00709; MetaNetX MNXR100782;MNXR115984
   Note: Manual curation

317. malate dehydrogenase (reversible), EC 1.1.1.37
   8.13254e-05 prot_M7XHF8 [cytoplasm] + H+ [mitochondrion] + NADH [mitochondrion] + oxaloacetate [mitochondrion] -> (S)-malate [mitochondrion] + NAD [mitochondrion]
   Genes: RHTO_04363
   Rhea 21432; KEGG R00342; MetaNetX MNXR101439
   Note: Included by getModelFromHomology

318. 3',5'-bisphosphate nucleotidase, EC 3.1.3.7
   0.476957 prot_M7X8V9 + adenosine 3',5'-bismonophosphate + H2O -> AMP + phosphate  (cytoplasm)
   Genes: RHTO_03653
   Rhea 10040; KEGG R00188; MetaNetX MNXR96321
   Note: Included by getModelFromHomology

319. acetolactate synthase, EC 2.2.1.6
   0.0843802 prot_M7X8E9 [cytoplasm] + 0.174809 prot_M7XNS5 [cytoplasm] + H+ [mitochondrion] + 2 pyruvate [mitochondrion] -> 2-acetyllactic acid [mitochondrion] + CO2 [mitochondrion]
   Genes: RHTO_03988 and RHTO_03298
   Rhea 20501; KEGG R00006; MetaNetX MNXR106335
   Note: Included by getModelFromHomology

320. acetohydroxy acid isomeroreductase, EC 1.1.1.86
   10.6692 prot_M7XVW7 [cytoplasm] + 2-acetyllactic acid [mitochondrion] + H+ [mitochondrion] + NADPH [mitochondrion] -> (R)-2,3-dihydroxy-3-methylbutanoate [mitochondrion] + NADP(+) [mitochondrion]
   Genes: RHTO_04566
   KEGG R03051; MetaNetX MNXR107913
   Note: Included by getModelFromHomology

321. dihydroxy-acid dehydratase (2,3-dihydroxy-3-methylbutanoate), EC 4.2.1.9
   0.235968 prot_M7X369 [cytoplasm] + (R)-2,3-dihydroxy-3-methylbutanoate [mitochondrion] -> 3-methyl-2-oxobutanoate [mitochondrion] + H2O [mitochondrion]
   Genes: RHTO_06694
   Rhea 24809;20936; KEGG R04441;R01209; MetaNetX MNXR97358;MNXR106867
   Note: Included by getModelFromHomology

322. dihydroxy-acid dehydratase (2,3-dihydroxy-3-methylbutanoate), EC 4.2.1.9
   0.226623 prot_M7XFU7 [cytoplasm] + (R)-2,3-dihydroxy-3-methylbutanoate [mitochondrion] -> 3-methyl-2-oxobutanoate [mitochondrion] + H2O [mitochondrion]
   Genes: RHTO_08062
   Rhea 24809;20936; KEGG R04441;R01209; MetaNetX MNXR97358;MNXR106867
   Note: Included by getModelFromHomology

323. acetolactate synthase, EC 2.2.1.6
   0.174809 prot_M7XNS5 [cytoplasm] + H+ [mitochondrion] + 2 pyruvate [mitochondrion] -> 2-acetyllactic acid [mitochondrion] + CO2 [mitochondrion]
   Genes: RHTO_03298
   Rhea 20501; KEGG R00006; MetaNetX MNXR106335
   Note: Included by getModelFromHomology

324. acetyl-CoA C-acyltransferase (palmitoyl-CoA), EC 2.3.1.16
   0.83277 prot_M7WZ16 [cytoplasm] + 3-oxooctadecanoyl-CoA [peroxisome] + CoA [peroxisome] -> acetyl-CoA [peroxisome] + palmitoyl-CoA [peroxisome]
   Genes: RHTO_00300
   Rhea 35279; MetaNetX MNXR95204
   Note: Included by getModelFromHomology

325. citrate synthase, peroxisomal, EC 2.3.3.16
   0.0571569 prot_M7WZV2 [cytoplasm] + acetyl-CoA [peroxisome] + H2O [peroxisome] + oxaloacetate [peroxisome] -> citrate [peroxisome] + CoA [peroxisome] + H+ [peroxisome]
   Genes: RHTO_07345
   Rhea 16845; KEGG R00351; MetaNetX MNXR96920
   Note: Manual curation

326. acetyl-CoA C-acyltransferase (palmitoyl-CoA), EC 2.3.1.16
   0.823292 prot_M7X456 [cytoplasm] + 3-oxooctadecanoyl-CoA [peroxisome] + CoA [peroxisome] -> acetyl-CoA [peroxisome] + palmitoyl-CoA [peroxisome]
   Genes: RHTO_02848
   Rhea 35279; MetaNetX MNXR95204
   Note: Included by getModelFromHomology

327. acetyl-CoA C-acyltransferase (palmitoyl-CoA), EC 2.3.1.16
   0.824099 prot_M7XHL1 [cytoplasm] + 3-oxooctadecanoyl-CoA [peroxisome] + CoA [peroxisome] -> acetyl-CoA [peroxisome] + palmitoyl-CoA [peroxisome]
   Genes: RHTO_07118
   Rhea 35279; MetaNetX MNXR95204
   Note: Included by getModelFromHomology

328. acetyl-CoA C-acyltransferase (tetracosanoyl-CoA), EC 2.3.1.16
   0.83277 prot_M7WZ16 [cytoplasm] + 3-oxohexacosanoyl-CoA [peroxisome] + CoA [peroxisome] -> acetyl-CoA [peroxisome] + tetracosanoyl-CoA [peroxisome]
   Genes: RHTO_00300
   MetaNetX MNXR124343
   Note: Included by getModelFromHomology

329. acetyl-CoA C-acyltransferase (tetracosanoyl-CoA), EC 2.3.1.16
   0.823292 prot_M7X456 [cytoplasm] + 3-oxohexacosanoyl-CoA [peroxisome] + CoA [peroxisome] -> acetyl-CoA [peroxisome] + tetracosanoyl-CoA [peroxisome]
   Genes: RHTO_02848
   MetaNetX MNXR124343
   Note: Included by getModelFromHomology

330. acetyl-CoA C-acyltransferase (tetracosanoyl-CoA), EC 2.3.1.16
   0.824099 prot_M7XHL1 [cytoplasm] + 3-oxohexacosanoyl-CoA [peroxisome] + CoA [peroxisome] -> acetyl-CoA [peroxisome] + tetracosanoyl-CoA [peroxisome]
   Genes: RHTO_07118
   MetaNetX MNXR124343
   Note: Included by getModelFromHomology

331. acetyl-CoA C-acyltransferase (myristoyl-CoA), EC 2.3.1.16
   0.83277 prot_M7WZ16 [cytoplasm] + 3-oxopalmitoyl-CoA [peroxisome] + CoA [peroxisome] -> acetyl-CoA [peroxisome] + myristoyl-CoA [peroxisome]
   Genes: RHTO_00300
   Rhea 18161; KEGG R03991; MetaNetX MNXR95203
   Note: Included by getModelFromHomology

332. acetyl-CoA C-acyltransferase (myristoyl-CoA), EC 2.3.1.16
   0.823292 prot_M7X456 [cytoplasm] + 3-oxopalmitoyl-CoA [peroxisome] + CoA [peroxisome] -> acetyl-CoA [peroxisome] + myristoyl-CoA [peroxisome]
   Genes: RHTO_02848
   Rhea 18161; KEGG R03991; MetaNetX MNXR95203
   Note: Included by getModelFromHomology

333. acetyl-CoA C-acyltransferase (myristoyl-CoA), EC 2.3.1.16
   0.824099 prot_M7XHL1 [cytoplasm] + 3-oxopalmitoyl-CoA [peroxisome] + CoA [peroxisome] -> acetyl-CoA [peroxisome] + myristoyl-CoA [peroxisome]
   Genes: RHTO_07118
   Rhea 18161; KEGG R03991; MetaNetX MNXR95203
   Note: Included by getModelFromHomology

334. acetyl-CoA C-acyltransferase (lauroyl-CoA), EC 2.3.1.16
   0.83277 prot_M7WZ16 [cytoplasm] + 3-oxotetradecanoyl-CoA [peroxisome] + CoA [peroxisome] -> acetyl-CoA [peroxisome] + lauroyl-CoA [peroxisome]
   Genes: RHTO_00300
   Rhea 31091; KEGG R03858; MetaNetX MNXR95201
   Note: Included by getModelFromHomology

335. acetyl-CoA C-acyltransferase (lauroyl-CoA), EC 2.3.1.16
   0.823292 prot_M7X456 [cytoplasm] + 3-oxotetradecanoyl-CoA [peroxisome] + CoA [peroxisome] -> acetyl-CoA [peroxisome] + lauroyl-CoA [peroxisome]
   Genes: RHTO_02848
   Rhea 31091; KEGG R03858; MetaNetX MNXR95201
   Note: Included by getModelFromHomology

336. acetyl-CoA C-acyltransferase (lauroyl-CoA), EC 2.3.1.16
   0.824099 prot_M7XHL1 [cytoplasm] + 3-oxotetradecanoyl-CoA [peroxisome] + CoA [peroxisome] -> acetyl-CoA [peroxisome] + lauroyl-CoA [peroxisome]
   Genes: RHTO_07118
   Rhea 31091; KEGG R03858; MetaNetX MNXR95201
   Note: Included by getModelFromHomology

337. acetyl-CoA C-acyltransferase (octanoyl-CoA), EC 2.3.1.16
   0.83277 prot_M7WZ16 [cytoplasm] + 3-oxodecanoyl-CoA [peroxisome] + CoA [peroxisome] -> acetyl-CoA [peroxisome] + octanoyl-CoA [peroxisome]
   Genes: RHTO_00300
   Rhea 31087; KEGG R03778; MetaNetX MNXR95198
   Note: Included by getModelFromHomology

338. acetyl-CoA C-acyltransferase (octanoyl-CoA), EC 2.3.1.16
   0.823292 prot_M7X456 [cytoplasm] + 3-oxodecanoyl-CoA [peroxisome] + CoA [peroxisome] -> acetyl-CoA [peroxisome] + octanoyl-CoA [peroxisome]
   Genes: RHTO_02848
   Rhea 31087; KEGG R03778; MetaNetX MNXR95198
   Note: Included by getModelFromHomology

339. acetyl-CoA C-acyltransferase (octanoyl-CoA), EC 2.3.1.16
   0.824099 prot_M7XHL1 [cytoplasm] + 3-oxodecanoyl-CoA [peroxisome] + CoA [peroxisome] -> acetyl-CoA [peroxisome] + octanoyl-CoA [peroxisome]
   Genes: RHTO_07118
   Rhea 31087; KEGG R03778; MetaNetX MNXR95198
   Note: Included by getModelFromHomology

340. acetyl-CoA C-acyltransferase (decanoyl-CoA), EC 2.3.1.16
   0.83277 prot_M7WZ16 [cytoplasm] + 3-oxolauroyl-CoA [peroxisome] + CoA [peroxisome] -> acetyl-CoA [peroxisome] + decanoyl-CoA [peroxisome]
   Genes: RHTO_00300
   Rhea 31183; KEGG R04742; MetaNetX MNXR95200
   Note: Included by getModelFromHomology

341. acetyl-CoA C-acyltransferase (decanoyl-CoA), EC 2.3.1.16
   0.823292 prot_M7X456 [cytoplasm] + 3-oxolauroyl-CoA [peroxisome] + CoA [peroxisome] -> acetyl-CoA [peroxisome] + decanoyl-CoA [peroxisome]
   Genes: RHTO_02848
   Rhea 31183; KEGG R04742; MetaNetX MNXR95200
   Note: Included by getModelFromHomology

342. acetyl-CoA C-acyltransferase (decanoyl-CoA), EC 2.3.1.16
   0.824099 prot_M7XHL1 [cytoplasm] + 3-oxolauroyl-CoA [peroxisome] + CoA [peroxisome] -> acetyl-CoA [peroxisome] + decanoyl-CoA [peroxisome]
   Genes: RHTO_07118
   Rhea 31183; KEGG R04742; MetaNetX MNXR95200
   Note: Included by getModelFromHomology

343. acetyl-CoA synthetase nuclear, EC 6.2.1.1
   0.00218044 prot_M7XFR0 [cytoplasm] + acetate [nucleus] + ATP [nucleus] + CoA [nucleus] -> acetyl-CoA [nucleus] + AMP [nucleus] + diphosphate [nucleus]
   Genes: RHTO_08027
   Rhea 23176; KEGG R00235; MetaNetX MNXR95413
   Note: Included by getModelFromHomology

344. homocitrate synthase, EC 2.3.3.14
   2.82659 prot_M7X1E3 [cytoplasm] + 2-oxoglutarate [nucleus] + acetyl-CoA [nucleus] + H2O [nucleus] -> CoA [nucleus] + H+ [nucleus] + homocitrate [nucleus]
   Genes: RHTO_06979
   Rhea 12929; KEGG R00271; MetaNetX MNXR106445;MNXR141692
   Note: Included by getModelFromHomology

345. adenosine monophosphate deaminase, EC 3.5.4.6
   0.00194293 prot_M7WWP7 + AMP + H+ + H2O -> ammonium + IMP  (cytoplasm)
   Genes: RHTO_00810
   Rhea 14777; KEGG R00181; MetaNetX MNXR95824
   Note: Included by getModelFromHomology

346. adenylate kinase, EC 2.7.4.3
   0.00999747 prot_M7XN95 + AMP + ATP -> 2 ADP  (cytoplasm)
   Genes: RHTO_03117
   Rhea 12973; KEGG R00127; MetaNetX MNXR95450
   Note: Included by getModelFromHomology

347. adenylate kinase, EC 2.7.4.3
   0.00681321 prot_M7WV94 + AMP + ATP -> 2 ADP  (cytoplasm)
   Genes: RHTO_04701
   Rhea 12973; KEGG R00127; MetaNetX MNXR95450
   Note: Included by getModelFromHomology

348. adenylate kinase, EC 2.7.4.10
   0.0093977 prot_M7XXM8 [cytoplasm] + AMP [mitochondrion] + ATP [mitochondrion] -> 2 ADP [mitochondrion]
   Genes: RHTO_02749
   Rhea 12973; KEGG R00127; MetaNetX MNXR95450
   Note: Included by getModelFromHomology

349. adenylate kinase (GTP), EC 2.7.4.10
   0.00981275 prot_M7XXM8 [cytoplasm] + AMP [mitochondrion] + GTP [mitochondrion] -> ADP [mitochondrion] + GDP [mitochondrion]
   Genes: RHTO_02749
   Rhea 29863; MetaNetX MNXR95452
   Note: Included by getModelFromHomology

350. adenylate kinase (GTP) (reversible), EC 2.7.4.10
   0.0105559 prot_M7XXM8 [cytoplasm] + ADP [mitochondrion] + GDP [mitochondrion] -> AMP [mitochondrion] + GTP [mitochondrion]
   Genes: RHTO_02749
   Rhea 29863; MetaNetX MNXR95452
   Note: Included by getModelFromHomology

351. mitochondrial alcohol dehydrogenase, EC 1.1.1.1
   0.00303373 prot_M7XN51 [cytoplasm] + acetaldehyde [mitochondrion] + H+ [mitochondrion] + NADH [mitochondrion] -> ethanol [mitochondrion] + NAD [mitochondrion]
   Genes: RHTO_03062
   Rhea 25290; KEGG R00754; MetaNetX MNXR95725
   Note: Included by getModelFromHomology

352. mitochondrial alcohol dehydrogenase, EC 1.1.1.1
   0.00304413 prot_M7X5K1 [cytoplasm] + acetaldehyde [mitochondrion] + H+ [mitochondrion] + NADH [mitochondrion] -> ethanol [mitochondrion] + NAD [mitochondrion]
   Genes: RHTO_03098
   Rhea 25290; KEGG R00754; MetaNetX MNXR95725
   Note: Included by getModelFromHomology

353. mitochondrial alcohol dehydrogenase, EC 1.1.1.1
   0.00301381 prot_M7XKX2 [cytoplasm] + acetaldehyde [mitochondrion] + H+ [mitochondrion] + NADH [mitochondrion] -> ethanol [mitochondrion] + NAD [mitochondrion]
   Genes: RHTO_04708
   Rhea 25290; KEGG R00754; MetaNetX MNXR95725
   Note: Included by getModelFromHomology

354. aldehyde dehydrogenase (2-methylbutanol, NAD), EC 1.1.1.1
   0.00645082 prot_M7XN51 [cytoplasm] + 2-methylbutanal [mitochondrion] + H+ [mitochondrion] + NADH [mitochondrion] -> 2-methylbutanol [mitochondrion] + NAD [mitochondrion]
   Genes: RHTO_03062
   MetaNetX MNXR95716
   Note: Included by getModelFromHomology

355. aldehyde dehydrogenase (2-methylbutanol, NAD), EC 1.1.1.1
   0.00647293 prot_M7X5K1 [cytoplasm] + 2-methylbutanal [mitochondrion] + H+ [mitochondrion] + NADH [mitochondrion] -> 2-methylbutanol [mitochondrion] + NAD [mitochondrion]
   Genes: RHTO_03098
   MetaNetX MNXR95716
   Note: Included by getModelFromHomology

356. aldehyde dehydrogenase (2-methylbutanol, NAD), EC 1.1.1.1
   0.00640846 prot_M7XKX2 [cytoplasm] + 2-methylbutanal [mitochondrion] + H+ [mitochondrion] + NADH [mitochondrion] -> 2-methylbutanol [mitochondrion] + NAD [mitochondrion]
   Genes: RHTO_04708
   MetaNetX MNXR95716
   Note: Included by getModelFromHomology

357. aldehyde dehydrogenase (2-phenylethanol, NAD), EC 1.1.1.-, 1.1.1.1, 1.1.1.284
   0.00645082 prot_M7XN51 + H+ + NADH + phenylacetaldehyde -> 2-phenylethanol + NAD  (cytoplasm)
   Genes: RHTO_03062
   KEGG R02611; MetaNetX MNXR95722
   Note: Included by getModelFromHomology

358. aldehyde dehydrogenase (2-phenylethanol, NAD), EC 1.1.1.-, 1.1.1.1, 1.1.1.284
   0.00647293 prot_M7X5K1 + H+ + NADH + phenylacetaldehyde -> 2-phenylethanol + NAD  (cytoplasm)
   Genes: RHTO_03098
   KEGG R02611; MetaNetX MNXR95722
   Note: Included by getModelFromHomology

359. aldehyde dehydrogenase (2-phenylethanol, NAD), EC 1.1.1.-, 1.1.1.1, 1.1.1.284
   0.326626 prot_M7XJI6 + H+ + NADH + phenylacetaldehyde -> 2-phenylethanol + NAD  (cytoplasm)
   Genes: RHTO_03559
   KEGG R02611; MetaNetX MNXR95722
   Note: Included by getModelFromHomology

360. aldehyde dehydrogenase (2-phenylethanol, NAD), EC 1.1.1.1
   0.00645082 prot_M7XN51 [cytoplasm] + H+ [mitochondrion] + NADH [mitochondrion] + phenylacetaldehyde [mitochondrion] -> 2-phenylethanol [mitochondrion] + NAD [mitochondrion]
   Genes: RHTO_03062
   KEGG R02611; MetaNetX MNXR95722
   Note: Included by getModelFromHomology

361. aldehyde dehydrogenase (2-phenylethanol, NAD), EC 1.1.1.1
   0.00647293 prot_M7X5K1 [cytoplasm] + H+ [mitochondrion] + NADH [mitochondrion] + phenylacetaldehyde [mitochondrion] -> 2-phenylethanol [mitochondrion] + NAD [mitochondrion]
   Genes: RHTO_03098
   KEGG R02611; MetaNetX MNXR95722
   Note: Included by getModelFromHomology

362. aldehyde dehydrogenase (2-phenylethanol, NAD), EC 1.1.1.1
   0.00640846 prot_M7XKX2 [cytoplasm] + H+ [mitochondrion] + NADH [mitochondrion] + phenylacetaldehyde [mitochondrion] -> 2-phenylethanol [mitochondrion] + NAD [mitochondrion]
   Genes: RHTO_04708
   KEGG R02611; MetaNetX MNXR95722
   Note: Included by getModelFromHomology

363. aldehyde dehydrogenase (2-phenylethanol, NADP), EC 1.1.1.2
   0.0692247 prot_M7WTN9 + H+ + NADPH + phenylacetaldehyde -> 2-phenylethanol + NADP(+)  (cytoplasm)
   Genes: RHTO_01922
   MetaNetX MNXR95723
   Note: Included by getModelFromHomology

364. aldehyde dehydrogenase (2-phenylethanol, NADP), EC 1.1.1.2
   0.0712008 prot_M7XCG4 + H+ + NADPH + phenylacetaldehyde -> 2-phenylethanol + NADP(+)  (cytoplasm)
   Genes: RHTO_01930
   MetaNetX MNXR95723
   Note: Included by getModelFromHomology

365. aldehyde dehydrogenase (2-phenylethanol, NADP), EC 1.1.1.2
   0.0681224 prot_M7X080 + H+ + NADPH + phenylacetaldehyde -> 2-phenylethanol + NADP(+)  (cytoplasm)
   Genes: RHTO_07249
   MetaNetX MNXR95723
   Note: Included by getModelFromHomology

366. aldehyde dehydrogenase (2-phenylethanol, NADP), EC 1.1.1.2
   0.0686973 prot_M7XS16 + H+ + NADPH + phenylacetaldehyde -> 2-phenylethanol + NADP(+)  (cytoplasm)
   Genes: RHTO_07889
   MetaNetX MNXR95723
   Note: Included by getModelFromHomology

367. aldehyde dehydrogenase (acetylaldehyde, NAD), EC 1.2.1.5
   0.0910196 prot_M7WSZ7 [cytoplasm] + acetaldehyde [mitochondrion] + H2O [mitochondrion] + NAD [mitochondrion] -> acetate [mitochondrion] + 2 H+ [mitochondrion] + NADH [mitochondrion]
   Genes: RHTO_02062
   Rhea 25294; KEGG R00710; MetaNetX MNXR95749
   Note: Included by getModelFromHomology

368. aldehyde dehydrogenase (acetylaldehyde, NAD), EC 1.2.1.5
   0.394855 prot_M7WN91 [cytoplasm] + acetaldehyde [mitochondrion] + H2O [mitochondrion] + NAD [mitochondrion] -> acetate [mitochondrion] + 2 H+ [mitochondrion] + NADH [mitochondrion]
   Genes: RHTO_04310
   Rhea 25294; KEGG R00710; MetaNetX MNXR95749
   Note: Included by getModelFromHomology

369. aldehyde dehydrogenase (acetylaldehyde, NAD), EC 1.2.1.5
   0.445543 prot_M7X6W7 [cytoplasm] + acetaldehyde [mitochondrion] + H2O [mitochondrion] + NAD [mitochondrion] -> acetate [mitochondrion] + 2 H+ [mitochondrion] + NADH [mitochondrion]
   Genes: RHTO_04425
   Rhea 25294; KEGG R00710; MetaNetX MNXR95749
   Note: Included by getModelFromHomology

370. aldehyde dehydrogenase (acetylaldehyde, NAD), EC 1.2.1.5
   0.420822 prot_M7WKL7 [cytoplasm] + acetaldehyde [mitochondrion] + H2O [mitochondrion] + NAD [mitochondrion] -> acetate [mitochondrion] + 2 H+ [mitochondrion] + NADH [mitochondrion]
   Genes: RHTO_05838
   Rhea 25294; KEGG R00710; MetaNetX MNXR95749
   Note: Included by getModelFromHomology

371. aldehyde dehydrogenase (indole-3-acetaldehyde, NAD), EC 1.2.1.5
   0.0910196 prot_M7WSZ7 [cytoplasm] + H2O [mitochondrion] + indol-3-ylacetaldehyde [mitochondrion] + NAD [mitochondrion] -> 2 H+ [mitochondrion] + indole-3-acetate [mitochondrion] + NADH [mitochondrion]
   Genes: RHTO_02062
   Rhea 30867; KEGG R02678; MetaNetX MNXR95744
   Note: Included by getModelFromHomology

Subsystem: Biosynthesis of antibiotics